Cardiolipin Biosynthesis CL(10:0/i-20:0/i-20:0/a-25:0) (SMP0182333)

Organism: Homo sapiens
Category: Metabolite Pathway / Metabolic

Reactions among these elements
1. Dihydroxyacetone phosphate + NADH => Glycerol 3-phosphate + NAD; enzyme: Glycerol-3-phosphate dehydrogenase [NAD(+)], cytoplasmic (GPD1)
2. Decanoyl-CoA + Glycerol 3-phosphate => Coenzyme A + LysoPA(10:0/0:0); enzyme: Glycerol-3-phosphate acyltransferase (GPAM), glycerol-3-phosphate acyltransferase
3. LysoPA(10:0/0:0) + Isoeicosanoyl-CoA => Coenzyme A + PA(10:0/i-20:0); enzyme: 1-Acyl-sn-glycerol-3-phosphate acyltransferase epsilon

Proteins
Glycerol-3-phosphate dehydrogenase [NAD(+)], cytoplasmic (GPD1, P21695); 1-Acyl-sn-glycerol-3-phosphate acyltransferase epsilon (AGPAT5, Q9NUQ2); Phosphatidate cytidylyltransferase 2 (CDS2, O95674); CDP-diacylglycerol--glycerol-3-phosphate 3-phosphatidyltransferase, mitochondrial (PGS1, Q32NB8); Phosphatidylglycerophosphatase and protein-tyrosine phosphatase 1 (PTPMT1, Q8WUK0); Cardiolipin synthase (CRLS1, Q9UJA2); Glycerol-3-phosphate acyltransferase

Genes in the diagram
GPAM

Metabolites
CDP-DG(i-20:0/a-25:0); Coenzyme A; Cytidine monophosphate; Cytidine triphosphate; Decanoyl-CoA; Dihydroxyacetone phosphate; Glycerol 3-phosphate; Hydrogen Ion; Isoeicosanoyl-CoA; LysoPA(10:0/0:0); NAD; NADH; PA(10:0/i-20:0); PG(16:0/16:0); Phosphate; Pyrophosphate; Water

Summary
Cardiolipin (CL) is an important component of the inner mitochondrial membrane where it constitutes about 20% of the total lipid composition. It is essential for the optimal function of numerous enzymes that are involved in mitochondrial energy metabolism (Wikipedia). Cardiolipin biosynthesis occurs mainly in the mitochondria, but there also exists an alternative synthesis route for CDP-diacylglycerol that takes place in the endoplasmic reticulum. This second route may supplement this pathway. All membrane-localized enzymes are coloured dark green in the image. First, dihydroxyacetone phosphate (or glycerone phosphate) from glycolysis is used by the cytosolic enzyme glycerol-3-phosphate dehydrogenase [NAD(+)] to synthesize sn-glycerol 3-phosphate. Second, the mitochondrial outer membrane enzyme glycerol-3-phosphate acyltransferase esterifies an acyl-group to the sn-1 position of sn-glycerol 3-phosphate to form 1-acyl-sn-glycerol 3-phosphate (lysophosphatidic acid or LPA). Third, the enzyme 1-acyl-sn-glycerol-3-phosphate acyltransferase converts LPA into phosphatidic acid (PA or 1,2-diacyl-sn-glycerol 3-phosphate) by esterifying an acyl-group to the sn-2 position of the glycerol backbone. PA is then transferred to the inner mitochondrial membrane to continue cardiolipin synthesis. Fourth, magnesium-dependent phosphatidate cytidylyltransferase catalyzes the conversion of PA into CDP-diacylglycerol. Fifth, CDP-diacylglycerol--glycerol-3-phosphate 3-phosphatidyltransferase synthesizes phosphatidylglycerophosphate (PGP). Sixth, phosphatidylglycerophosphatase and protein-tyrosine phosphatase dephosphorylates PGP to form phosphatidylglycerol (PG). Last, cardiolipin synthase catalyzes the synthesis of cardiolipin by transferring a phosphatidyl group from a second CDP-diacylglycerol to PG. It requires a divalent metal cation cofactor.

References
PMID 16678169, PMID 21173190, PMID 22409430, PMID 18238778, PMID 16460752, PMID 24549054, PMID 7772607, PMID 14702039, PMID 17974005